AGORA2 Actinomyces oris K20: Pyrimidine catabolism
Organism: Actinomyces oris K20
6 reactions and 3 genes.

1. dCTP aminohydrolase (dUMP-forming)
   dCTP + 2 Water -> dUMP + Ammonium + Diphosphate  (cytosol)
   Genes: g.27961.CDS.1930

2. Deoxycytidine Deaminase, EC 3.5.4.5
   Deoxycytidine + Water + proton -> Deoxyuridine + Ammonium  (cytosol)
   Genes: g.27961.CDS.1930 or g.27961.CDS.32

3. DUTP Diphosphatase, EC 3.6.1.-, 3.6.1.23, 3.6.1.9
   dUTP + Water -> dUMP + proton + Diphosphate  (cytosol)
   Genes: g.27961.CDS.1468

4. 5-Nucleotidase (CMP), EC 3.1.3.5, 3.1.3.91
   CMP + Water -> Cytidine + hydrogenphosphate  (cytosol)

5. Cytidine Deaminase, EC 3.5.4.5
   Cytidine + Water + proton -> Ammonium + Uridine  (cytosol)
   Genes: g.27961.CDS.1930 or g.27961.CDS.32

6. 5-Nucleotidase (dTMP), EC 3.1.3.35, 3.1.3.5, 3.1.3.89
   dTMP + Water -> hydrogenphosphate + Thymidine  (cytosol)